One subsystem of 1313.14091 (emmamglass/ProbioticsAndWomensHealth), a genome-scale metabolic model of an organism or community that the file does not name: 13 reactions and 15 genes.
The model file names no subsystems; reactions are grouped by the subsystem or pathway that their identifiers have in BiGG, VMH, KEGG or MetaCyc, so a group may be only a fragment of its pathway.
The model names genes by KEGG entries, such as fsy:FsymDg_1057. These are probably homologs, not this organism's own genes.

reaction | equation | compartment | EC | gene rule | PMID
Acetyl-CoA:L-2,3,4,5-tetrahydrodipicolinate N2-acetyltransferase | tetrahydrodipicolinate + H2O + Acetyl-CoA <-> L-2-Acetamido-6-oxopimelate + CoA | cytosol | 2.3.1.89 | fsy:FsymDg_1057 | -
Acetyl-L,L-diaminopimelate aminotransferase | 2-Oxoglutarate + N-acetyl-LL-2,6-diaminopimelate <-> L-Glutamate + L-2-Acetamido-6-oxopimelate | cytosol | 2.6.1.- | spv:SPH_0135 | -
2-Aminoadipic Aminotransferase | L-2-Aminoadipate + 2-Oxoglutarate <-> 2-Oxoadipate + L-Glutamate | cytosol | 2.6.1.39 | cthd:CDO33_18285 | -
N-Succinyl-LL-2,6-diaminoheptanedioate amidohydrolase | N-Succinyl-L-2,6-diaminopimelate + H2O <-> Succinate + LL-2,6-Diaminopimelate | cytosol | 3.5.1.18 | spv:SPH_0262 or sst:SSUST3_0784 or stc:str1127 | -
N6-Acetyl-LL-2,6-diaminoheptanedioate amidohydrolase | N-acetyl-LL-2,6-diaminopimelate + H2O <-> LL-2,6-Diaminopimelate + Acetate | cytosol | 3.5.1.47 | spv:SPH_2284 | -
LL-2,6-Diaminoheptanedioate 2-epimerase | LL-2,6-Diaminopimelate <-> meso-2,6-Diaminopimelate | cytosol | 5.1.1.7 | - | -
DAP-decarboxylase | meso-2,6-Diaminopimelate + H+ -> L-Lysine + CO2 | cytosol | 4.1.1.20 | spx:SPG_1879 or caer:CSV91_01285 | -
N6-(L-1,3-Dicarboxypropyl)-L-Lysine:Nad+ Oxidoreductase (L-Lysine-Forming) | Saccharopine + H2O + NAD <-> NADH + 2-Oxoglutarate + L-Lysine + H+ | cytosol | 1.5.1.7 | spv:SPH_1028 | -
Udp-N-Acetylmuramoyl-L-Alanyl-D-Glutamate:(L)-Meso-2,6-Diaminoheptanedioate Gamma-Ligase (Adp-Forming) | ATP + meso-2,6-Diaminopimelate + UDP-N-acetylmuramoyl-L-alanyl-D-glutamate -> UDP-N-acetylmuramoyl-L-alanyl-D-gamma-glutamyl-meso-2-6-diaminopimelate + ADP + Phosphate + H+ | cytosol | 6.3.2.13 | - | -
UDP-N-acetylmuramoyl-L-alanyl-D-glutamyl-meso-2,6-diaminopimeloyl-D-alanyl-D-alanine synthetase | Ala-Ala + UDP-N-acetylmuramoyl-L-alanyl-D-gamma-glutamyl-meso-2-6-diaminopimelate + ATP <-> UDP-N-acetylmuramoyl-L-alanyl-D-glutamyl-6-carboxy-L-lysyl-D-alanyl- D-alanine + ADP + Phosphate + H+ | cytosol | 6.3.2.10, 6.3.2.15 | halk:CUU95_12670 or snb:SP670_1757 or slac:SKTS_14590 | -
Succinyl-Coa:2,3,4,5-Tetrahydropyridine-2,6-Dicarboxylate N-Succinyltransferase | H2O + Succinyl-CoA + tetrahydrodipicolinate <-> N-Succinyl-L-2-amino-6-oxopimelate + CoA | cytosol | 2.3.1.117 | spn:SP_2097 | -
(S)-2,3,4,5-tetrahydropyridine-2,6-dicarboxylate:NAD(P)+ oxidoreductase | NAD + tetrahydrodipicolinate <-> Dihydrodipicolinate + NADH + H+ | cytosol | 1.3.1.26 | spv:SPH_1671 | -
(S)-2,3,4,5-tetrahydropyridine-2,6-dicarboxylate:NAD(P)+ oxidoreductase | NADP + tetrahydrodipicolinate <-> NADPH + H+ + Dihydrodipicolinate | cytosol | 1.3.1.26 | spv:SPH_1671 | -

Subsystem: Lysine biosynthesis